GCF_964249795.1 (pascalaldo/bigg_models_data): Reactions with no subsystem
Organism: an organism or community that the file does not name
191 reactions and 8 genes.

reaction | equation | compartment | EC | gene rule | PMID
AMP deaminase | AMP + H2O → IMP + Ammonia | cytosol | - | CLOINNGCF_964249795_18625 | -
Anthranilate synthase (NH3) | Chorismate + Ammonia → Anthranilate + H2O + Pyruvate | cytosol | - | CLOINNGCF_964249795_06455 | -
Pyruvate acetaldehydetransferase (decarboxylating) | 2 H+ + Pyruvate + Thiamine diphosphate → 2-(alpha-Hydroxyethyl)thiamine diphosphate + CO2 | cytosol | - | CLOINNGCF_964249795_16865 | -
2-aceto-2-hydroxybutanoate synthase | 2-(alpha-Hydroxyethyl)thiamine diphosphate + 2-Oxobutanoate → (S)-2-Aceto-2-hydroxybutanoate + H+ + Thiamine diphosphate | cytosol | - | CLOINNGCF_964249795_16865 | -
Biomass reaction | 0.000223 10-Formyltetrahydrofolate + 0.513689 L-Alanine + 0.000223 S-Adenosyl-L-methionine + 0.295792 L-Arginine + 0.241055 L-Asparagine + 0.241055 L-Aspartate + 54.1248 ATP + 0.005205 Calcium + 0.005205 Chloride + 0.000576 CoA + 0.0001 Co2+ + 0.133508 CTP + 0.000709 Copper + 0.09158 L-Cysteine + 0.026166 DATP + 0.027017 DCTP + 0.027017 DGTP + 0.026166 DTTP + 0.000223 FAD + 0.006715 Fe2+ + 0.007808 Iron (Fe3+) + 0.26316 L-Glutamine + 0.26316 L-Glutamate + 0.612638 Glycine + 0.215096 GTP + 48.6015 H2O + 0.094738 L-Histidine + 0.290529 L-Isoleucine + 0.195193 Potassium + 0.450531 L-Leucine + 0.343161 L-Lysine + 0.153686 L-Methionine + 0.008675 Magnesium + 0.000223 5,10-Methylenetetrahydrofolate + 0.000691 Manganese + 0.0001 Menaquinol 8 + 0.001831 NAD+ + 0.000447 NADP+ + 0.185265 L-Phenylalanine + 0.221055 L-Proline + 0.000223 Pyridoxal 5'-phosphate + 0.000223 Riboflavin C17H20N4O6 + 0.215792 L-Serine + 0.004338 Sulfate + 0.000223 5,6,7,8-Tetrahydrofolate + 0.000223 Thiamine diphosphate + 0.253687 L-Threonine + 0.056843 L-Tryptophan + 0.137896 L-Tyrosine + 0.1 Undecaprenyl-diphospho-N-acetylmuramoyl-(N-acetylglucosamine)-L-ala-D-glu-meso-2,6-diaminopimeloyl-D-ala-D-ala + 0.144104 UTP + 0.423162 L-Valine + 0.000341 Zinc → 53.95 ADP + 53.95 H+ + 53.9457 Phosphate + 0.773903 Diphosphate | cytosol | - | - | -
Acetolactate synthase | 2-(alpha-Hydroxyethyl)thiamine diphosphate + Pyruvate → (S)-2-Acetolactate + H+ + Thiamine diphosphate | cytosol | - | CLOINNGCF_964249795_16865 | -
CTP synthase (NH3) | ATP + Ammonia + UTP → ADP + CTP + H+ + Phosphate | cytosol | - | CLOINNGCF_964249795_03445 | -
Aldose 1 epimerase | D-Galactose ⇌ Alpha D galactose | cytosol | - | - | -
Galactokinase | Alpha D galactose + ATP → ADP + Alpha-D-Galactose 1-phosphate + H+ | cytosol | - | CLOINNGCF_964249795_05525 | -
Glutamine synthetase | ATP + L-Glutamate + Ammonia → ADP + L-Glutamine + Phosphate | cytosol | - | CLOINNGCF_964249795_02505 | -
Carboxylic acid dissociation | H+ + Bicarbonate ⇌ Carbonic acid | cytosol | - | none (spontaneous) | -
Hydroxymethylbilane synthase | H2O + 4 Porphobilinogen → 4 H+ + Hydroxymethylbilane + 4 Ammonia | cytosol | - | - | -
NADH oxidase | H+ + NADH + O2 → Hydrogen peroxide + NAD+ | cytosol | 1.6.3.1, 1.6.3.3 | CLOINNGCF_964249795_15850 and CLOINNGCF_964249795_15855 | -
EX_2ameph_e | 2-Aminoethylphosphonate ⇌ | extracellular space | - | - | -
2  Hydroxymethyl phenol exchange | 2 Hydroxymethyl phenol ⇌ | extracellular space | - | - | -
2 Phosphoglycolate exchange | 2-Phosphoglycolate ⇌ | extracellular space | - | - | -
4-Aminobutanoate exchange | 4-Aminobutanoate ⇌ | extracellular space | - | - | -
4-Hydroxy-benzyl alcohol exchange | 4-Hydroxy-benzyl alcohol ⇌ | extracellular space | - | - | -
5-Dehydro-D-gluconate exchange | 5-Dehydro-D-gluconate ⇌ | extracellular space | - | - | -
L-alanine-L-glutamate exchange | L-alanine-L-glutamate ⇌ | extracellular space | - | - | -
R  3 Hydroxy 4Z decenic acid exchange | 3 Hydroxy 4Z decenic acid ⇌ | extracellular space | - | - | -
R  3 Hydroxydodecanoic acid exchange | 3 Hydroxydodecanoic acid ⇌ | extracellular space | - | - | -
L Arabinitol exchange | L Arabinitol ⇌ | extracellular space | - | - | -
Acetaldehyde exchange | Acetaldehyde ⇌ | extracellular space | - | - | -
N-Acetyl-D-glucosamine exchange | N-Acetyl-D-glucosamine ⇌ | extracellular space | - | - | -
N-Acetyl-D-mannosamine exchange | N-Acetyl-D-mannosamine ⇌ | extracellular space | - | - | -
EX actn R LPAREN e RPAREN | R Acetoin ⇌ | extracellular space | - | - | -
Adenine exchange | Adenine ⇌ | extracellular space | - | - | -
Ala L asp L exchange | Ala L asp L ⇌ | extracellular space | - | - | -
Ala L glu L exchange | Ala L glu L ⇌ | extracellular space | - | - | -
EX_ala_L_thr__L_e | Ala-L-Thr-L ⇌ | extracellular space | - | - | -
D-Alanine exchange | D-Alanine ⇌ | extracellular space | - | - | -
L-Alanine exchange | L-Alanine ⇌ | extracellular space | - | - | -
Ala-gln exchange | Ala-Gln ⇌ | extracellular space | - | - | -
Ala-His exchange | Ala-His ⇌ | extracellular space | - | - | -
Ala-leu exchange | Ala-Leu ⇌ | extracellular space | - | - | -
D-Alanyl-D-alanine exchange | D-Alanyl-D-alanine ⇌ | extracellular space | - | - | -
L-alanylglycine exchange | L-alanylglycine ⇌ | extracellular space | - | - | -
N-Acetyl-D-glucosamine(anhydrous)N-Acetylmuramic acid exchange | N-Acetyl-D-glucosamine(anhydrous)N-Acetylmuramic acid ⇌ | extracellular space | - | - | -
L-Arabinose exchange | L-Arabinose ⇌ | extracellular space | - | - | -
Arbutin exchange | Arbutin ⇌ | extracellular space | - | - | -
L-Arginine exchange | L-Arginine ⇌ | extracellular space | - | - | -
L-Ascorbate exchange | L-Ascorbate ⇌ | extracellular space | - | - | -
L-Asparagine exchange | L-Asparagine ⇌ | extracellular space | - | - | -
D-Aspartate exchange | D-Aspartate ⇌ | extracellular space | - | - | -
L-Aspartate exchange | L-Aspartate ⇌ | extracellular space | - | - | -
Beta alanyl L alanine exchange | Beta alanylL alanine ⇌ | extracellular space | - | - | -
Beta alanyl beta alanine exchange | Beta alanyl beta alanine ⇌ | extracellular space | - | - | -
Beta alanyl L glycine exchange | Beta alanylL glycine ⇌ | extracellular space | - | - | -
Beta alanyl L leucine exchange | Beta alanylL leucine ⇌ | extracellular space | - | - | -
Beta Alaninamide exchange | Beta Alaninamide ⇌ | extracellular space | - | - | -
Biotin exchange | Biotin ⇌ | extracellular space | - | - | -
Benzoate exchange | Benzoate ⇌ | extracellular space | - | - | -
Calcium exchange | Calcium ⇌ | extracellular space | 3.6.3.8 | - | -
Exchange reaction for carnosine | L-Carnosine ⇌ | extracellular space | - | - | -
Cellobiose exchange | Cellobiose ⇌ | extracellular space | - | - | -
Cys-Gly exchange | Cys Gly ⇌ | extracellular space | - | - | -
Choline exchange | Choline ⇌ | extracellular space | - | - | -
EX chols LPAREN e RPAREN | Choline sulfate ⇌ | extracellular space | - | - | -
Chorismate exchange | Chorismate ⇌ | extracellular space | - | - | -
Citrate exchange | Citrate ⇌ | extracellular space | - | - | -
Chloride exchange | Chloride ⇌ | extracellular space | - | - | -
CO2 exchange | CO2 ⇌ | extracellular space | - | - | -
EX co LPAREN e RPAREN | Carbon monoxide ⇌ | extracellular space | - | - | -
Co2+ exchange | Co2+ ⇌ | extracellular space | - | - | -
Cu2+ exchange | Copper ⇌ | extracellular space | - | - | -
L-Cysteine exchange | L-Cysteine ⇌ | extracellular space | - | - | -
EX_d23hb_e | 2,3-dihydroxybenzoate ⇌ | extracellular space | - | - | -
EX_dachi_e | Diacetylchitobiose ⇌ | extracellular space | - | - | -
Deoxycytidine exchange | Deoxycytidine ⇌ | extracellular space | - | - | -
Deoxy D Ribose exchange | Deoxyribose ⇌ | extracellular space | - | - | -
Exchange of Flavin adenine dinucleotide oxidized | FAD ⇌ | extracellular space | - | - | -
Fe2+ exchange | Fe2+ ⇌ | extracellular space | - | - | -
Fe3+ exchange | Iron (Fe3+) ⇌ | extracellular space | - | - | -
Ferrypyoverdine  P putida KT2440 specific  exchange | Ferrypyoverdine P putida KT2440 specific ⇌ | extracellular space | - | - | -
FMN exchange | FMN C17H19N4O9P ⇌ | extracellular space | - | - | -
EX fol LPAREN e RPAREN | Folate ⇌ | extracellular space | - | - | -
D-Fructose exchange | D-Fructose ⇌ | extracellular space | - | - | -
EX_fuc_e | L-fuculose ⇌ | extracellular space | - | - | -
Fumarate exchange | Fumarate ⇌ | extracellular space | - | - | -
Beta D-Galactose exchange | Beta D-Galactose ⇌ | extracellular space | - | - | -
D-Galactose exchange | D-Galactose ⇌ | extracellular space | - | - | -
D Galactosamine exchange | D Galactosamine C6H13NO5 ⇌ | extracellular space | - | - | -
Galactitol exchange | Galactitol ⇌ | extracellular space | - | - | -
D-Glucosamine exchange | D-Glucosamine ⇌ | extracellular space | - | - | -
D-Glucose exchange | D-Glucose ⇌ | extracellular space | - | - | -
EX_glc__aD_e | Alpha D-glucose ⇌ | extracellular space | - | - | -
L-Glutamine exchange | L-Glutamine ⇌ | extracellular space | - | - | -
L-Glutamate exchange | L-Glutamate ⇌ | extracellular space | - | - | -
Gly asn L exchange | Gly asn L ⇌ | extracellular space | - | - | -
Gly asp L exchange | Gly asp L ⇌ | extracellular space | - | - | -
Gly-cys exchange | Gly-Cys ⇌ | extracellular space | - | - | -
Glycine exchange | Glycine ⇌ | extracellular space | - | - | -
EX_gly_gln_e | Gly-Gln ⇌ | extracellular space | - | - | -
Gly glu L exchange | Gly glu L ⇌ | extracellular space | - | - | -
EX_gly_leu_e | Gly-Leu ⇌ | extracellular space | - | - | -
Gly-met exchange | Gly-Met ⇌ | extracellular space | - | - | -
Gly-Phe exchange | Gly-Phe ⇌ | extracellular space | - | - | -
Gly pro L exchange | Gly pro L C7H12N2O3 ⇌ | extracellular space | - | - | -
Gly-tyr exchange | Gly-Tyr ⇌ | extracellular space | - | - | -
Glycine betaine exchange | Glycine betaine ⇌ | extracellular space | - | - | -
Glycerol 3-phosphate exchange | Glycerol 3-phosphate ⇌ | extracellular space | - | - | -
EX_glyglygln_e | Glycine-glycine-glutamine tripeptide ⇌ | extracellular space | - | - | -
Reduced glutathione exchange | Reduced glutathione ⇌ | extracellular space | - | - | -
Guanine exchange | Guanine ⇌ | extracellular space | - | - | -
H2 exchange | Hydrogen ⇌ | extracellular space | - | - | -
Hydrogen peroxide exchange | Hydrogen peroxide ⇌ | extracellular space | - | - | -
H2O exchange | H2O ⇌ | extracellular space | - | - | -
Hydrogen sulfide exchange | Hydrogen sulfide ⇌ | extracellular space | - | - | -
H+ exchange | H+ ⇌ | extracellular space | - | - | -
EX_ham_e | Hydroxylamine ⇌ | extracellular space | - | - | -
L-Histidine exchange | L-Histidine ⇌ | extracellular space | - | - | -
Hydroquinone exchange | Hydroquinone ⇌ | extracellular space | - | - | -
Hypoxanthine exchange | Hypoxanthine ⇌ | extracellular space | - | - | -
L-Isoleucine exchange | L-Isoleucine ⇌ | extracellular space | - | - | -
Myo-Inositol exchange | Myo-Inositol ⇌ | extracellular space | - | - | -
EX_istfrnA_e | Iron bound extracellular staphyloferrin A ⇌ | extracellular space | - | - | -
EX_istfrnB_e | Iron bound extracellular staphyloferrin B ⇌ | extracellular space | - | - | -
K+ exchange | Potassium ⇌ | extracellular space | - | - | -
L-Lactate exchange | L-Lactate ⇌ | extracellular space | - | - | -
Lactose exchange | Lactose ⇌ | extracellular space | - | - | -
L-Leucine exchange | L-Leucine ⇌ | extracellular space | - | - | -
L-Lysine exchange | L-Lysine ⇌ | extracellular space | - | - | -
EX_lysglugly_e | Lysine-glutamine-glycine tripeptide ⇌ | extracellular space | - | - | -
Alpha Methyl D glucoside exchange | Alpha Methyl D glucoside ⇌ | extracellular space | - | - | -
L-Malate exchange | L-Malate ⇌ | extracellular space | - | - | -
Maltose exchange | Maltose ⇌ | extracellular space | - | - | -
EX malthp LPAREN e RPAREN | Maltoheptaose ⇌ | extracellular space | - | - | -
Maltohexaose exchange | Maltohexaose ⇌ | extracellular space | - | - | -
Maltotriose exchange | Maltotriose ⇌ | extracellular space | - | - | -
D-Mannose exchange | D-Mannose ⇌ | extracellular space | - | - | -
2(alpha-D-Mannosyl)-D-glycerate exchange | 2(alpha-D-Mannosyl)-D-glycerate ⇌ | extracellular space | - | - | -
Beta Methylglucoside exchange | Beta Methylglucoside ⇌ | extracellular space | - | - | -
Methanol exchange | Methanol ⇌ | extracellular space | - | - | -
Met L ala L exchange | Met L ala L C8H16N2O3S ⇌ | extracellular space | - | - | -
D-Methionine exchange | D-Methionine ⇌ | extracellular space | - | - | -
L-Methionine exchange | L-Methionine ⇌ | extracellular space | - | - | -
L Methionine S oxide exchange | L Methionine S oxide ⇌ | extracellular space | - | - | -
L-methionine-R-sulfoxide exchange | L-methionine-R-sulfoxide ⇌ | extracellular space | - | - | -
L-Methionine S-oxide exchange | L-Methionine Sulfoxide ⇌ | extracellular space | - | - | -
Mg exchange | Magnesium ⇌ | extracellular space | - | - | -
Mn2+ exchange | Manganese ⇌ | extracellular space | - | - | -
D-Mannitol exchange | D-Mannitol ⇌ | extracellular space | - | - | -
Methanesulfonate exchange | Methanesulfonate ⇌ | extracellular space | - | - | -
(2R,4S)-2-methyl-2,3,3,4-tetrahydroxytetrahydrofuran exchange | (2R,4S)-2-methyl-2,3,3,4-tetrahydroxytetrahydrofuran ⇌ | extracellular space | - | - | -
Ammonia exchange | Ammonium ⇌ | extracellular space | - | - | -
Nitrate exchange | Nitrate ⇌ | extracellular space | - | - | -
O2 exchange | O2 ⇌ | extracellular space | - | - | -
Octadecenoate (n-C18:1) exchange | Octadecenoate (n-C18:1) ⇌ | extracellular space | - | - | -
L-Phenylalanine exchange | L-Phenylalanine ⇌ | extracellular space | - | - | -
Protoheme exchange | Protoheme ⇌ | extracellular space | - | - | -
Phosphate exchange | Phosphate ⇌ | extracellular space | - | - | -
(R)-Pantothenate exchange | (R)-Pantothenate ⇌ | extracellular space | - | - | -
Propanoyl phosphate exchange | Propanoyl phosphate ⇌ | extracellular space | - | - | -
EX_ppat_e | Phosphonate ⇌ | extracellular space | - | - | -
L-Proline exchange | L-Proline ⇌ | extracellular space | - | - | -
L-Prolinylglycine exchange | L-Prolinylglycine ⇌ | extracellular space | - | - | -
EX_prohisglu_e | Proline-histidine-glutamine tripeptide ⇌ | extracellular space | - | - | -
Putrescine exchange | Putrescine ⇌ | extracellular space | - | - | -
Pyoverdine  P putida specific  exchange | Pyoverdine P putida specific ⇌ | extracellular space | - | - | -
Raffinose exchange | Raffinose ⇌ | extracellular space | - | - | -
D-Ribose exchange | D-Ribose ⇌ | extracellular space | - | - | -
Riboflavin exchange | Riboflavin C17H20N4O6 ⇌ | extracellular space | - | - | -
EX s LPAREN e RPAREN | Sulfur ⇌ | extracellular space | - | - | -
Salicin exchange | Salicin ⇌ | extracellular space | - | - | -
D-Sorbitol exchange | D-Sorbitol ⇌ | extracellular space | - | - | -
Selenate exchange | Selenate ⇌ | extracellular space | - | - | -
D-Serine exchange | D-Serine ⇌ | extracellular space | - | - | -
L-Serine exchange | L-Serine ⇌ | extracellular space | - | - | -
EX_serglugly_e | Serine-glutamine-glycine tripeptide ⇌ | extracellular space | - | - | -
Selenite exchange | Selenite ⇌ | extracellular space | - | - | -
Sulfate exchange | Sulfate ⇌ | extracellular space | - | - | -
Spermidine exchange | Spermidine ⇌ | extracellular space | - | - | -
EX_stfrnA_e | Staphyloferrin A ⇌ | extracellular space | - | - | -
EX_stfrnB_e | Staphyloferrin B ⇌ | extracellular space | - | - | -
Sucrose exchange | Sucrose ⇌ | extracellular space | - | - | -
Sulfoacetate exchange | Sulfoacetate ⇌ | extracellular space | - | - | -
EX_tgt_e | Tagatose ⇌ | extracellular space | - | - | -
Thiamin exchange | Thiamin ⇌ | extracellular space | - | - | -
L-Threonine exchange | L-Threonine ⇌ | extracellular space | - | - | -
Thymine exchange | Thymine ⇌ | extracellular space | - | - | -
EX_tmam_e | Trimethylamine ⇌ | extracellular space | - | - | -
Trehalose exchange | Trehalose ⇌ | extracellular space | - | - | -
L-Tryptophan exchange | L-Tryptophan ⇌ | extracellular space | - | - | -
L-Tyrosine exchange | L-Tyrosine ⇌ | extracellular space | - | - | -
Uracil exchange | Uracil ⇌ | extracellular space | - | - | -
Urea exchange | Urea ⇌ | extracellular space | - | - | -
L-Valine exchange | L-Valine ⇌ | extracellular space | - | - | -
Xanthine exchange | Xanthine ⇌ | extracellular space | - | - | -
D-Xylose exchange | D-Xylose ⇌ | extracellular space | - | - | -
Zinc exchange | Zinc ⇌ | extracellular space | - | - | -